Cardiolipin Biosynthesis CL(18:4(6Z,9Z,12Z,15Z)/22:5(4Z,7Z,10Z,13Z,16Z)/16:1(9Z)/18:0) (SMP0220471)

Organism: Homo sapiens
Category: Metabolite Pathway / Metabolic

Summary:
Cardiolipin (CL) is an important component of the inner mitochondrial membrane where it constitutes about 20% of the total lipid composition. It is essential for the optimal function of numerous enzymes that are involved in mitochondrial energy metabolism (Wikipedia). Cardiolipin biosynthesis occurs mainly in the mitochondria, but there also exists an alternative synthesis route for CDP-diacylglycerol that takes place in the endoplasmic reticulum. This second route may supplement this pathway. All membrane-localized enzymes are coloured dark green in the image. First, dihydroxyacetone phosphate (or glycerone phosphate) from glycolysis is used by the cytosolic enzyme glycerol-3-phosphate dehydrogenase [NAD(+)] to synthesize sn-glycerol 3-phosphate. Second, the mitochondrial outer membrane enzyme glycerol-3-phosphate acyltransferase esterifies an acyl-group to the sn-1 position of sn-glycerol 3-phosphate to form 1-acyl-sn-glycerol 3-phosphate (lysophosphatidic acid or LPA). Third, the enzyme 1-acyl-sn-glycerol-3-phosphate acyltransferase converts LPA into phosphatidic acid (PA or 1,2-diacyl-sn-glycerol 3-phosphate) by esterifying an acyl-group to the sn-2 position of the glycerol backbone. PA is then transferred to the inner mitochondrial membrane to continue cardiolipin synthesis. Fourth, magnesium-dependent phosphatidate cytidylyltransferase catalyzes the conversion of PA into CDP-diacylglycerol. Fifth, CDP-diacylglycerol--glycerol-3-phosphate 3-phosphatidyltransferase synthesizes phosphatidylglycerophosphate (PGP). Sixth, phosphatidylglycerophosphatase and protein-tyrosine phosphatase dephosphorylates PGP to form phosphatidylglycerol (PG). Last, cardiolipin synthase catalyzes the synthesis of cardiolipin by transferring a phosphatidyl group from a second CDP-diacylglycerol to PG. It requires a divalent metal cation cofactor.

Reactions among these elements:
1. Dihydroxyacetone phosphate + NADH => Glycerol 3-phosphate + NAD; catalyst: Glycerol-3-phosphate dehydrogenase [NAD(+)], cytoplasmic (GPD1)
2. Stearidonoyl-CoA + Glycerol 3-phosphate => Coenzyme A + LysoPA(18:4(6Z,9Z,12Z,15Z)/0:0); catalyst: Glycerol-3-phosphate acyltransferase (GPAM)
3. LysoPA(18:4(6Z,9Z,12Z,15Z)/0:0) + Osbondoyl-CoA => Coenzyme A + PA(18:4(6Z,9Z,12Z,15Z)/22:5(4Z,7Z,10Z,13Z,16Z)); catalyst: 1-Acyl-sn-glycerol-3-phosphate acyltransferase epsilon

Proteins:
Glycerol-3-phosphate dehydrogenase [NAD(+)], cytoplasmic (GPD1, P21695); 1-Acyl-sn-glycerol-3-phosphate acyltransferase epsilon (AGPAT5, Q9NUQ2); Phosphatidate cytidylyltransferase 2 (CDS2, O95674); CDP-diacylglycerol--glycerol-3-phosphate 3-phosphatidyltransferase, mitochondrial (PGS1, Q32NB8); Phosphatidylglycerophosphatase and protein-tyrosine phosphatase 1 (PTPMT1, Q8WUK0); Cardiolipin synthase (CRLS1, Q9UJA2); Glycerol-3-phosphate acyltransferase

Genes in the diagram:
GPAM

Metabolites:
CDP-DG(16:1(9Z)/18:0); Coenzyme A; Cytidine monophosphate; Cytidine triphosphate; Dihydroxyacetone phosphate; Glycerol 3-phosphate; Hydrogen Ion; LysoPA(18:4(6Z,9Z,12Z,15Z)/0:0); NAD; NADH; Osbondoyl-CoA; PA(18:4(6Z,9Z,12Z,15Z)/22:5(4Z,7Z,10Z,13Z,16Z)); PG(16:0/16:0); Phosphate; Pyrophosphate; Stearidonoyl-CoA; Water

References:
PMID 16678169, PMID 21173190, PMID 22409430, PMID 16460752, PMID 24549054, PMID 7772607, PMID 14702039, PMID 17974005